tetradecanoate biosynthesis (mitochondria) in an organism or community that the file does not name
Subsystem of filtered-Reactions.tbl (DriesClose/Validation-PaRMMoSaHN), a genome-scale metabolic model of an organism or community that the file does not name. It holds 37 reactions and 8 genes.

1. (3R)-3-Hydroxybutanoyl-[acyl-carrier-protein] hydro-lyase (rxn05329_c0), EC 4.2.1.59, 4.2.1.58, 4.2.1.60, 4.2.1.61
   (R)-3-Hydroxybutanoyl-[acyl-carrier protein] -> H2O + But-2-enoyl-[acyl-carrier protein]  (cytosol)
   Genes: KDHFCO_02870 or KDHFCO_09235

2. 3-hydroxyacyl-[acyl-carrier-protein] dehydratase (n-C4:0) (rxn07981_c0), EC 4.2.1.59, 4.2.1.58, 4.2.1.60, 4.2.1.61
   (R)-3-Hydroxyacyl-[acyl-carrier protein] <-> H2O + But-2-enoyl-[acyl-carrier protein]  (cytosol)
   Genes: KDHFCO_02870 or KDHFCO_09235

3. (3R)-3-Hydroxybutanoyl-[acyl-carrier-protein] hydro-lyase (rxn05330_c0), EC 4.2.1.59, 4.2.1.58, 4.2.1.60, 4.2.1.61
   D-3-Hydroxyhexanoyl-[acp] <-> H2O + (2E)-Hexenoyl-[acp]  (cytosol)
   Genes: KDHFCO_02870 or KDHFCO_09235 or KDHFCO_09475

4. Hexanoyl-[acyl-carrier protein]:oxoacyl- and enoyl-reducing and thioester-hydrolysing) (rxn05357_c0), EC 1.3.1.10, 1.3.1.104, 1.3.1.39
   H+ + NADPH + (2E)-Hexenoyl-[acp] -> NADP + Hexanoyl-ACP  (cytosol)
   Genes: KDHFCO_02875 or KDHFCO_09475

5. hexanoyl-[acyl-carrier protein]:malonyl-[acyl-carrier-protein] C-acyltransferase (decarboxylating) (rxn05350_c0), EC 2.3.1.180
   H+ + Hexanoyl-ACP + Malonyl-acyl-carrierprotein- -> CO2 + 3-oxooctanoyl-acp + ACP  (cytosol)
   Genes: KDHFCO_09245 or KDHFCO_09265 or KDHFCO_09475

6. (3R)-3-Hydroxypalmitoyl-[acyl-carrier-protein] hydro-lyase (rxn05332_c0), EC 4.2.1.59, 4.2.1.58, 4.2.1.60, 4.2.1.61
   R-3-hydroxypalmitoyl-acyl-carrierprotein- <-> H2O + (2E)-Hexadecenoyl-[acp]  (cytosol)
   Genes: KDHFCO_02870 or KDHFCO_09235 or KDHFCO_09475

7. trans hexadecenoyl-[acp] reductase (NADPH, B-specific) (rxn08393_c0), EC 1.3.1.10, 1.3.1.104, 1.3.1.39
   H+ + NADPH + (2E)-Hexadecenoyl-[acp] <-> NADP + Palmitoyl-ACP  (cytosol)
   Genes: KDHFCO_02875

8. 3-oxoacyl-[acyl-carrier-protein] synthase (n-C18:0) (rxn08001_c0), EC 2.3.1.179, 2.3.1.41
   H+ + Malonyl-acyl-carrierprotein- + Palmitoyl-ACP -> CO2 + ACP + 3-Oxooctadecanoyl-[acyl-carrier protein]  (cytosol)
   Genes: KDHFCO_09245

9. (3R)-3-Hydroxybutanoyl-[acyl-carrier-protein] hydro-lyase (rxn05333_c0), EC 4.2.1.59, 4.2.1.58, 4.2.1.60, 4.2.1.61
   (R)-3-Hydroxydecanoyl-[acyl-carrier protein] <-> H2O + (2E)-Decenoyl-[acp]  (cytosol)
   Genes: KDHFCO_02870 or KDHFCO_09235 or KDHFCO_09475

10. (3R)-3-Hydroxybutanoyl-[acyl-carrier-protein] hydro-lyase (rxn05334_c0), EC 4.2.1.59, 4.2.1.58, 4.2.1.60, 4.2.1.61
   (R)-3-Hydroxyoctanoyl-[acyl-carrier protein] -> H2O + (2E)-Octenoyl-[acp]  (cytosol)
   Genes: KDHFCO_02870 or KDHFCO_09235 or KDHFCO_09475

11. Octanoyl-[acyl-carrier protein]:malonyl-CoA C-acyltransferase(decarboxylating, oxoacyl- and enoyl-reducing and thioester-hydrolysing) (rxn05352_c0), EC 1.3.1.10, 1.3.1.104, 1.3.1.39
   H+ + NADPH + (2E)-Octenoyl-[acp] -> NADP + Octanoyl-ACP  (cytosol)
   Genes: KDHFCO_02875 or KDHFCO_09475

12. Octanoyl-[acyl-carrier protein]:malonyl-[acyl-carrier-protein] C-acyltransferase (decarboxylating) (rxn05343_c0), EC 2.3.1.180
   H+ + Octanoyl-ACP + Malonyl-acyl-carrierprotein- -> CO2 + 3-oxodecanoyl-acp + ACP  (cytosol)
   Genes: KDHFCO_09245 or KDHFCO_09265 or KDHFCO_09475

13. (3R)-3-Hydroxypalmitoyl-[acyl-carrier-protein] hydro-lyase (rxn05335_c0), EC 4.2.1.59, 4.2.1.58, 4.2.1.60, 4.2.1.61
   HMA <-> H2O + (2E)-Tetradecenoyl-[acp]  (cytosol)
   Genes: KDHFCO_02870 or KDHFCO_09235 or KDHFCO_09475

14. Tetradecanoyl-[acyl-carrier protein]:malonyl-[acyl-carrier-protein] C-acyltransferase (decarboxylating) (rxn05344_c0), EC 2.3.1.180
   H+ + Myristoyl-ACP + Malonyl-acyl-carrierprotein- -> CO2 + 3-oxohexadecanoyl-acp + ACP  (cytosol)
   Genes: KDHFCO_09245 or KDHFCO_09265 or KDHFCO_09475

15. butyryl-[acyl-carrier protein]:malonyl-[acyl-carrier-protein] C-acyltransferase (decarboxylating) (rxn05346_c0), EC 2.3.1.180
   H+ + Butyryl-ACP + Malonyl-acyl-carrierprotein- -> CO2 + 3-Oxohexanoyl-[acp] + ACP  (cytosol)
   Genes: KDHFCO_09245 or KDHFCO_09265 or KDHFCO_09475

16. Decanoyl-[acyl-carrier protein]:malonyl-[acyl-carrier-protein] C-acyltransferase (decarboxylating) (rxn05348_c0), EC 2.3.1.180
   H+ + Decanoyl-ACP + Malonyl-acyl-carrierprotein- -> CO2 + 3-oxododecanoyl-acp + ACP  (cytosol)
   Genes: KDHFCO_09245 or KDHFCO_09265 or KDHFCO_09475

17. Dodecanoyl-[acyl-carrier protein]: malonyl-CoA C-acyltransferase(decarboxylating, oxoacyl- and enoyl-reducing and thioester-hydrolysing) (rxn05355_c0), EC 1.3.1.10, 1.3.1.104, 1.3.1.39
   H+ + NADPH + (2E)-Dodecenoyl-[acp] -> NADP + Dodecanoyl-ACP  (cytosol)
   Genes: KDHFCO_02875 or KDHFCO_09475

18. dodecanoyl-[acyl-carrier-protein]:malonyl-[acyl-carrier-protein] C-acyltransferase (decarboxylating) (rxn05345_c0), EC 2.3.1.180
   H+ + Dodecanoyl-ACP + Malonyl-acyl-carrierprotein- -> CO2 + 3-oxotetradecanoyl-acp + ACP  (cytosol)
   Genes: KDHFCO_09245 or KDHFCO_09265 or KDHFCO_09475

19. Dodecanoyl-[acyl-carrier-protein] hydrolase (rxn06556_c0), EC 3.1.2.21
   H2O + Dodecanoyl-ACP -> H+ + ACP + ddca  (cytosol)
   Genes: KDHFCO_08800 or KDHFCO_08985

20. Acyl-[acyl-carrier protein]:NADP+ oxidoreductase (A-specific) (rxn05995_c0), EC 1.3.1.10, 1.3.1.104, 1.3.1.39
   H+ + NADPH + trans-2,3-Dehydroacyl-[acyl-carrier protein] -> NADP + Acyl-[acyl-carrier protein]  (cytosol)
   Genes: KDHFCO_02875

21. (3R)-3-Hydroxypalmitoyl-[acyl-carrier protein] hydro-lyase (rxn06698_c0), EC 4.2.1.59, 4.2.1.58, 4.2.1.60, 4.2.1.61
   R-3-hydroxypalmitoyl-acyl-carrierprotein- <-> H2O + 2-Hexadecenoyl-[acyl-carrier protein]  (cytosol)
   Genes: KDHFCO_02870 or KDHFCO_09235

22. 3-hydroxyacyl-[acyl-carrier-protein] dehydratase (n-C12:1) (rxn07976_c0), EC 4.2.1.59, 4.2.1.58, 4.2.1.60, 4.2.1.61
   (R)-3-hydroxy-cis-dodec-5-enoyl-[acyl-carrier protein] -> H2O + trans-3-cis-5-dodecenoyl-[acyl-carrier protein]  (cytosol)
   Genes: KDHFCO_02870 or KDHFCO_09235

23. 3-hydroxyacyl-[acyl-carrier-protein] dehydratase (n-C14:1) (rxn07977_c0), EC 4.2.1.59, 4.2.1.58, 4.2.1.60, 4.2.1.61
   (R)-3-hydroxy-cis-myristol-7-eoyl-[acyl-carrier protein] -> H2O + trans-3-cis-7-myristoleoyl-[acyl-carrier protein]  (cytosol)
   Genes: KDHFCO_02870 or KDHFCO_09235

24. 3-hydroxyacyl-[acyl-carrier-protein] dehydratase (n-C16:1) (rxn07978_c0), EC 4.2.1.59, 4.2.1.58, 4.2.1.60, 4.2.1.61
   (R)-3-hydroxy-cis-palm-9-eoyl-[acyl-carrier protein] -> H2O + trans-3-cis-9-palmitoleoyl-[acyl-carrier protein]  (cytosol)
   Genes: KDHFCO_02870 or KDHFCO_09235

25. 3-hydroxyacyl-[acyl-carrier-protein] dehydratase (n-C18:0) (rxn07979_c0), EC 4.2.1.59, 4.2.1.58, 4.2.1.60, 4.2.1.61
   R-3-Hydroxyoctadecanoyl-acyl-carrierprotein- -> H2O + trans-octadec-2-enoyl-[acyl-carrier protein]  (cytosol)
   Genes: KDHFCO_02870 or KDHFCO_09235

26. 3-hydroxyacyl-[acyl-carrier-protein] dehydratase (n-C18:1) (rxn07980_c0), EC 4.2.1.59, 4.2.1.58, 4.2.1.60, 4.2.1.61
   (R)-3-hydroxy-cis-vacc-11-enoyl-[acyl-carrier protein] -> H2O + trans-3-cis-11-vacceoyl-[acyl-carrier protein]  (cytosol)
   Genes: KDHFCO_02870 or KDHFCO_09235

27. 3-oxoacyl-[acyl-carrier-protein] synthase (n-C12:1) (rxn07997_c0), EC 2.3.1.179, 2.3.1.41
   H+ + Malonyl-acyl-carrierprotein- + cis-dec-3-enoyl-[acyl-carrier protein] -> CO2 + ACP + 3-oxo-cis-dodec-5-enoyl-[acyl-carrier protein]  (cytosol)
   Genes: KDHFCO_09245

28. 3-oxoacyl-[acyl-carrier-protein] synthase (n-C14:1) (rxn07998_c0), EC 2.3.1.179, 2.3.1.41
   H+ + Malonyl-acyl-carrierprotein- + cis-dodec-5-enoyl-[acyl-carrier protein] -> CO2 + ACP + 3-oxo-cis-myristol-7-eoyl-[acyl-carrier protein]  (cytosol)
   Genes: KDHFCO_09245

29. 3-oxoacyl-[acyl-carrier-protein] synthase (n-C16:1) (rxn08000_c0), EC 2.3.1.179, 2.3.1.41
   H+ + Malonyl-acyl-carrierprotein- + Tetradecenoyl-ACP -> CO2 + ACP + 3-oxo-cis-palm-9-eoyl-[acyl-carrier protein]  (cytosol)
   Genes: KDHFCO_09245

30. 3-oxoacyl-[acyl-carrier-protein] synthase (n-C18:1) (rxn08002_c0), EC 2.3.1.179, 2.3.1.41
   H+ + Malonyl-acyl-carrierprotein- + Hexadecenoyl-ACP -> CO2 + ACP + 3-oxo-cis-vacc-11-enoyl-[acyl-carrier protein]  (cytosol)
   Genes: KDHFCO_09245

31. b-ketoacyl synthetase (Iso-C14:0) (rxn13667_c0), EC 2.3.1.179, 2.3.1.41
   12 H+ + 8 NADPH + 4 Malonyl-acyl-carrierprotein- + Iso-C6:0 ACP -> 4 H2O + 4 CO2 + 8 NADP + 4 ACP + Iso-C14:0 ACP  (cytosol)
   Genes: KDHFCO_09245

32. b-ketoacyl synthetase (Iso-C15:0) (rxn13668_c0), EC 2.3.1.179, 2.3.1.41
   12 H+ + 8 NADPH + 4 Malonyl-acyl-carrierprotein- + Iso-C7:0 ACP -> 4 H2O + 4 CO2 + 8 NADP + 4 ACP + iso-C15:0 ACP  (cytosol)
   Genes: KDHFCO_09245

33. b-ketoacyl synthetase (C15:0) (rxn13669_c0), EC 2.3.1.179, 2.3.1.41
   15 H+ + 10 NADPH + 5 Malonyl-acyl-carrierprotein- + Fatty Acid (n-C5:0 ACP) -> 5 H2O + 5 CO2 + 10 NADP + 5 ACP + pentadecanoyl-ACP (n-C15:0ACP)  (cytosol)
   Genes: KDHFCO_09245

34. b-ketoacyl synthetase (Iso-C16:0) (rxn13671_c0), EC 2.3.1.179, 2.3.1.41
   15 H+ + 10 NADPH + 5 Malonyl-acyl-carrierprotein- + Iso-C6:0 ACP -> 5 H2O + 5 CO2 + 10 NADP + 5 ACP + Iso-C16:0 ACP  (cytosol)
   Genes: KDHFCO_09245

35. b-ketoacyl synthetase (C17:0) (rxn13673_c0), EC 2.3.1.179, 2.3.1.41
   18 H+ + 12 NADPH + 6 Malonyl-acyl-carrierprotein- + Fatty Acid (n-C5:0 ACP) -> 6 H2O + 6 CO2 + 12 NADP + 6 ACP + heptadecanoyl-ACP (n-C17:0ACP)  (cytosol)
   Genes: KDHFCO_09245

36. MALONYL-ACPDECARBOX-RXN (rxn27984_c0), EC 2.3.1.179, 2.3.1.41
   H+ + Malonyl-acyl-carrierprotein- -> CO2 + Acetyl-ACP  (cytosol)
   Genes: KDHFCO_09245

37. Acyl-[acyl-carrier-protein]:malonyl-[acyl-carrier-protein] C-acyltransferase (decarboxylating) (rxn05347_c0), EC 2.3.1.180
   H+ + Malonyl-acyl-carrierprotein- + Acetyl-ACP -> CO2 + Acetoacetyl-ACP + ACP  (cytosol)
   Genes: KDHFCO_09245 or KDHFCO_09265 or KDHFCO_09475

Genes: KDHFCO_02870, KDHFCO_09235, KDHFCO_09475, KDHFCO_09245, KDHFCO_09265, KDHFCO_02875, KDHFCO_08800, KDHFCO_08985